De Novo Triacylglycerol Biosynthesis TG(i-20:0/i-24:0/10:0) (SMP0040679, PW041583)

Organism: Homo sapiens
Category: Metabolic

Description
A triglyceride (TG, triacylglycerol, TAG, or triacylglyceride) is an ester derived from glycerol and three fatty acids. Triglycerides are the main constituents of body fat in humans and other animals, as well as vegetable fat. They are also present in the blood to enable the bidirectional transference of adipose fat and blood glucose from the liver, and are a major component of human skin oils. (Wikipedia) De novo biosynthesis of triglycerides is also known as the phosphatidic acid pathway, and it is mainly associated with the liver and adipose tissue. All membrane-localized enzymes are coloured dark green in the image. First, dihydroxyacetone phosphate (or glycerone phosphate) from glycolysis is used by the cytosolic enzyme glycerol-3-phosphate dehydrogenase [NAD(+)] to synthesize sn-glycerol 3-phosphate. Second, the mitochondrial outer membrane enzyme glycerol-3-phosphate acyltransferase esterifies an acyl-group to the sn-1 position of sn-glycerol 3-phosphate to form 1-acyl-sn-glycerol 3-phosphate (lysophosphatidic acid or LPA). The next three steps are localized to the endoplasmic reticulum membrane. The enzyme 1-acyl-sn-glycerol-3-phosphate acyltransferase converts LPA into phosphatidic acid (1,2-diacyl-sn-glycerol 3-phosphate) by esterifying an acyl-group to the sn-2 position of the glycerol backbone. Next, magnesium-dependent phosphatidate phosphatase catalyzes the conversion of phosphatidic acid into diacylglycerol. Last, the enzyme diacylglycerol O-acyltransferase synthesizes triacylglycerol from diacylglycerol and a fatty acyl-CoA.

Steps
1. NADH + Dihydroxyacetone phosphate + Hydrogen Ion => NAD + Glycerol 3-phosphate; catalysed by Glycerol-3-phosphate dehydrogenase [NAD(+)], cytoplasmic (GPD1)
2. Isoeicosanoyl-CoA + Glycerol 3-phosphate => Coenzyme A + LPA(i-20:0/0:0); catalysed by Glycerol-3-phosphate acyltransferase 1, mitochondrial (GPAM)
3. Isotetracosanoyl-CoA + LPA(i-20:0/0:0) => Coenzyme A + PA(i-20:0/i-24:0); catalysed by 1-acyl-sn-glycerol-3-phosphate acyltransferase alpha (AGPAT1)
4. PA(i-20:0/i-24:0) + Water => DG(i-20:0/i-24:0/0:0) + Phosphate; catalysed by Phosphatidate phosphatase LPIN1 (LPIN1)
5. DG(i-20:0/i-24:0/0:0) + Decanoyl-CoA => Coenzyme A + TG(i-20:0/i-24:0/10:0); catalysed by Diacylglycerol O-acyltransferase 1 (DGAT1)

Linked pathways
Glycolysis via Dihydroxyacetone phosphate

Proteins
Glycerol-3-phosphate acyltransferase 1, mitochondrial (GPAM, Q9HCL2); Glycerol-3-phosphate dehydrogenase [NAD(+)], cytoplasmic (GPD1, P21695); 1-acyl-sn-glycerol-3-phosphate acyltransferase alpha (AGPAT1, Q99943); Diacylglycerol O-acyltransferase 1 (DGAT1, O75907); Phosphatidate phosphatase LPIN1 (LPIN1, Q14693)

Metabolites
Coenzyme A; DG(i-20:0/i-24:0/0:0); Decanoyl-CoA; Dihydroxyacetone phosphate; Glycerol 3-phosphate; Hydrogen Ion; Isoeicosanoyl-CoA; Isotetracosanoyl-CoA; LPA(i-20:0/0:0); NAD; NADH; PA(i-20:0/i-24:0); Phosphate; TG(i-20:0/i-24:0/10:0); Water

References
PMID 18238778, PMID 21873652, PMID 16214399, PMID 8944226, PMID 24549054, PMID 7772607, PMID 14702039, PMID 17974005